bin_37_operams (gzampieri/coco_paper): Energy Metabolism
Organism: an organism or community that the file does not name
6 reactions and 7 genes.
The model file names no subsystems; reactions are grouped by the subsystem or pathway that their identifiers have in BiGG, VMH, KEGG or MetaCyc, so a group may be only a fragment of its pathway.

reaction | equation | compartment | EC | gene rule | PMID
Quinon:iron(III) oxidoreductase | 2 Fe3+ [extracellular space] + Ubiquinol [cytosol] -> 2 Fe2+ [extracellular space] + 2 H+ [extracellular space] + Ubiquinone [cytosol] | several | - | - | -
Hydrogenase (menaquinone8: 2 protons) | 2 H+ [cytosol] + H2 [cytosol] + Menaquinone 8 [cytosol] -> Menaquinol 8 [cytosol] + 2 H+ [extracellular space] | several | - | bin_37_operams__3_43 and bin_37_operams__3_46 and bin_37_operams__3_47 and bin_37_operams__8_98 | -
Ferredoxin NADH linked hydrogenase | 3 H+ + Nicotinamide adenine dinucleotide - reduced + Ferredoxin (reduced form 4:2) -> 2 H2 + Nicotinamide adenine dinucleotide + Ferredoxin (oxidized form 4:2) | cytosol | - | bin_37_operams__2_353 and bin_37_operams__8_83 | -
Ferredoxin NADPH linked hydrogenase | 2 H2 + Nicotinamide adenine dinucleotide phosphate + Ferredoxin (oxidized form 4:2) <-> 3 H+ + Nicotinamide adenine dinucleotide phosphate - reduced + Ferredoxin (reduced form 4:2) | cytosol | - | bin_37_operams__2_353 and bin_37_operams__8_83 | -
Rubredoxin oxidoreductase | Nicotinamide adenine dinucleotide - reduced + 2 Rubredoxin oxidized -> H+ + Nicotinamide adenine dinucleotide + 2 Rubredoxin reduced | cytosol | - | bin_37_operams__6_165 | -
Rubredoxin oxygen reductase | 4 H+ + O2 + 4 Rubredoxin reduced -> 2 H2O + 4 Rubredoxin oxidized | cytosol | - | - | -